Cardiolipin Biosynthesis CL(18:1(11Z)/18:2(9Z,12Z)/20:0/22:1(13Z)) (SMP0081807, PW082823)

Organism: Arabidopsis thaliana
Category: Metabolite Pathway / Metabolic

Summary:
Cardiolipin (CL) is an important component of the inner mitochondrial membrane, and it is essential for the optimal function of numerous enzymes that are involved in mitochondrial energy metabolism (Wikipedia). Cardiolipin biosynthesis occurs mainly in the mitochondria. All membrane-localized enzymes are coloured dark green in the image. First, dihydroxyacetone phosphate (or glycerone phosphate) from glycolysis is used by the chloroplastic enzyme glycerol-3-phosphate dehydrogenase [NAD(+)] to synthesize sn-glycerol 3-phosphate. Second, the mitochondrial enzyme glycerol-3-phosphate acyltransferase esterifies an acyl-group to the sn-1 position of sn-glycerol 3-phosphate to form 1-acyl-sn-glycerol 3-phosphate (lysophosphatidic acid or LPA). Third, the enzyme 1-acyl-sn-glycerol-3-phosphate acyltransferase converts LPA into phosphatidic acid (PA or 1,2-diacyl-sn-glycerol 3-phosphate) by esterifying an acyl-group to the sn-2 position of the glycerol backbone. PA is then transferred to the inner mitochondrial membrane to continue cardiolipin synthesis. Fourth, magnesium-dependent phosphatidate cytidylyltransferase catalyzes the conversion of PA into CDP-diacylglycerol. Fifth, CDP-diacylglycerol--glycerol-3-phosphate 3-phosphatidyltransferase synthesizes phosphatidylglycerophosphate (PGP). Sixth, phosphatidylglycerophosphatase and protein-tyrosine phosphatase dephosphorylates PGP to form phosphatidylglycerol (PG). Last, cardiolipin synthase catalyzes the synthesis of cardiolipin by transferring a phosphatidyl group from a second CDP-diacylglycerol to PG. It requires a divalent metal cation cofactor.

Reactions and transport:
1. NADH + Dihydroxyacetone phosphate + Hydrogen Ion => NAD + Glycerol 3-phosphate; catalyst: Glycerol-3-phosphate dehydrogenase [NAD(+)], chloroplastic (DHAPRD)
2. Glycerol 3-phosphate + cis-Vaccenoyl-CoA => Coenzyme A + LPA(18:1(11Z)/0:0); catalyst: glycerol-3-phosphate acyltransferase 1 (GPAT1)
3. Linoleoyl-CoA + LPA(18:1(11Z)/0:0) => Coenzyme A + PA(18:1(11Z)/18:2(9Z,12Z)); catalyst: 1-acyl-sn-glycerol-3-phosphate acyltransferase 3 (LPAT3)
4. Transport: PA(18:1(11Z)/18:2(9Z,12Z)) [Mitochondrial Outer Membrane] => PA(18:1(11Z)/18:2(9Z,12Z)) [Mitochondrial Inner Membrane]
5. PA(18:1(11Z)/18:2(9Z,12Z)) + Cytidine triphosphate => CDP-DG(18:1(11Z)/18:2(9Z,12Z)) + Pyrophosphate; catalyst: Phosphatidate cytidylyltransferase 1 (CDS1); EC 2.7.7.41
6. CDP-DG(18:1(11Z)/18:2(9Z,12Z)) + Glycerol 3-phosphate => Cytidine monophosphate + PGP(18:1(11Z)/18:2(9Z,12Z)); catalyst: CDP-diacylglycerol--glycerol-3-phosphate 3-phosphatidyltransferase 1, chloroplastic (PGP1); EC 2.7.8.5
7. PGP(18:1(11Z)/18:2(9Z,12Z)) + Water => PG(18:1(11Z)/18:2(9Z,12Z)) + Phosphate; catalyst: Putative dual specificity protein phosphatase DSP8 (AT2G35680)
8. CDP-DG(20:0/22:1(13Z)) + PG(18:1(11Z)/18:2(9Z,12Z)) => Cytidine monophosphate + CL(18:1(11Z)/18:2(9Z,12Z)/20:0/22:1(13Z)); catalyst: Cardiolipin synthase (CMP-forming), mitochondrial (CLS)

Linked pathways:
Glycolysis via Dihydroxyacetone phosphate

Proteins:
Cardiolipin synthase (CMP-forming), mitochondrial (CLS, Q93YW7); Phosphatidate cytidylyltransferase 1 (CDS1, O04928); 1-acyl-sn-glycerol-3-phosphate acyltransferase 3 (LPAT3, Q9SYC8); Putative dual specificity protein phosphatase DSP8 (AT2G35680, Q9ZQP1); glycerol-3-phosphate acyltransferase 1 (GPAT1, Q9SHJ5); CDP-diacylglycerol--glycerol-3-phosphate 3-phosphatidyltransferase 1, chloroplastic (PGP1, O80952); Glycerol-3-phosphate dehydrogenase [NAD(+)] 1, chloroplastic (DHAPRD, Q9SCX9)

Metabolites:
CDP-DG(18:1(11Z)/18:2(9Z,12Z)); CDP-DG(20:0/22:1(13Z)); CL(18:1(11Z)/18:2(9Z,12Z)/20:0/22:1(13Z)); Coenzyme A; Cytidine monophosphate; Cytidine triphosphate; Dihydroxyacetone phosphate; Glycerol 3-phosphate; Hydrogen Ion; LPA(18:1(11Z)/0:0); Linoleoyl-CoA; NAD; NADH; PA(18:1(11Z)/18:2(9Z,12Z)); PG(18:1(11Z)/18:2(9Z,12Z)); PGP(18:1(11Z)/18:2(9Z,12Z)); Phosphate; Pyrophosphate; Water; cis-Vaccenoyl-CoA

References:
PMID 22409430, PMID 22303259, PMID 9628582, PMID 27862469, PMID 14593172, PMID 12897259, PMID 11130712, PMID 14993207, PMID 9085581, PMID 12068104, PMID 10617197